output (mishakula-group/BioEMMA_article): ubiquinol-9 biosynthesis (prokaryotic)
Organism: an organism or community that the file does not name
13 reactions and 4 genes.

- S-Adenosyl-L-methionine + 2-Hexaprenyl-6-methoxy-1,4-benzoquinone => H+ + S-Adenosyl-homocysteine + 2-Hexaprenyl-3-methyl-6-methoxy-1,4-benzoquinone in the cytosol. rxn03391 (EC 2.1.1.201), encoded by BJKHBEAE_03108.
- S-Adenosyl-L-methionine + 2-Octaprenyl-6-hydroxyphenol <=> H+ + S-Adenosyl-homocysteine + 2-Octaprenyl-6-methoxyphenol in the cytosol. S-adenosyl-L-methionine:3-(all-trans-octaprenyl)benzene-1,2-diol 2-O-methyltransferase (EC 2.1.1.222), encoded by BJKHBEAE_01075.
- S-Adenosyl-L-methionine + 3-Demethylubiquinone-9 <=> S-Adenosyl-homocysteine + Ubiquinone-9 in the cytosol. S-adenosyl-L-methionine:2-nonaprenyl-3-methyl-5-hydroxy-6-methoxy-1,4-benzoquinone 3-O-methyltransferase (EC 2.1.1.64), encoded by BJKHBEAE_01075.
- S-Adenosyl-L-methionine + 2-Octaprenyl-3-methyl-5-hydroxy-6-methoxy-1,4-benzoquinol <=> H+ + S-Adenosyl-homocysteine + Ubiquinol-8 in the cytosol. 5-demethylubiquinone-8 methyltransferase (EC 2.1.1.64), encoded by BJKHBEAE_01075.
- S-Adenosyl-L-methionine + 2-Octaprenyl-3-methyl-5-hydroxy-6-methoxy-1,4-benzoquinone <=> H+ + S-Adenosyl-homocysteine + Ubiquinone-8 in the cytosol. 3-demethylubiquinone-9 3-o-methyltransferase (EC 2.1.1.64), encoded by BJKHBEAE_01075.
- S-Adenosyl-L-methionine + 3-Polyprenylcatechol <=> H+ + S-Adenosyl-homocysteine + 2-Polyprenyl-6-methoxyphenol in the cytosol. S-adenosyl-L-methionine:3-polyprenylcatechol 1-O-methyltransferase (EC 2.1.1.222), encoded by BJKHBEAE_01075.
- S-Adenosyl-L-methionine + 2-Polyprenyl-3-methyl-5-hydroxy-6-methoxy-1,4-benzoquinone <=> H+ + S-Adenosyl-homocysteine + Q in the cytosol. R08781 (EC 2.1.1.64), encoded by BJKHBEAE_01075.
- S-Adenosyl-L-methionine + 2-Octaprenyl-6-methoxy-1,4-benzoquinone => H+ + S-Adenosyl-homocysteine + 2-Octaprenyl-3-methyl-6-methoxy-1,4-benzoquinone in the cytosol. rxn03397_c0 (EC 2.1.1.201), encoded by BJKHBEAE_03108.
- 4-Hydroxybenzoate + all-trans-Hexaprenyl diphosphate => PPi + H+ + 3-Hexaprenyl-4-hydroxybenzoate in the cytosol. rxn03894 (EC 2.5.1.39), encoded by BJKHBEAE_01725.
- 4-Hydroxybenzoate + Solanesyl diphosphate => PPi + H+ + Nonaprenyl-4-hydroxybenzoate in the cytosol. solanesyl-diphosphate:4-hydroxybenzoate nonaprenyltransferase (EC 2.5.1.39), encoded by BJKHBEAE_01725.
- H+ + Nonaprenyl-4-hydroxybenzoate => CO2 + 2-nonaprenylphenol in the cytosol. Phenylacrylic acid decarboxylase (EC 4.1.1.98), encoded by BJKHBEAE_03116.
- S-Adenosyl-L-methionine + 2-Octaprenyl-6-methoxy-1,4-benzoquinol => H+ + S-Adenosyl-homocysteine + 2-Octaprenyl3-methyl-6-methoxy- 1,4-benzoquinol in the cytosol. 2-Octaprenyl-6-methoxy-benzoquinol methylase (EC 2.1.1.201), encoded by BJKHBEAE_03108.
- S-Adenosyl-L-methionine + 2-Polyprenyl-6-methoxy-1,4-benzoquinone => H+ + S-Adenosyl-homocysteine + 2-Polyprenyl-3-methyl-6-methoxy-1,4-benzoquinone in the cytosol. R08774 (EC 2.1.1.201), encoded by BJKHBEAE_03108.